1460650.0 (lanl/friendlyNets): Nitrogen metabolism
Organism: Bacillus sp. JCM 19056
4 reactions and 4 genes.
The model file names no subsystems; reactions are grouped by the subsystem or pathway that their identifiers have in BiGG, VMH, KEGG or MetaCyc, so a group may be only a fragment of its pathway.

- 3 NADH + 5 H+ + Nitrite => 2 H2O + 3 NAD + NH3 in the cytosol. ammonium-hydroxide:NADP+ oxidoreductase (EC 1.6.6.-, 1.7.1.15, 1.7.1.4), encoded by WP_176283106.1 and WP_076851415.1.
- H+ + H2CO3 <=> H2O + CO2 in the cytosol. carbonate hydro-lyase (carbon-dioxide-forming) (EC 4.2.1.1), encoded by WP_087920781.1 or WP_003152233.1.
- 3 NADPH + 5 H+ + Nitrite => 2 H2O + 3 NADP + NH3 in the cytosol. Nitrite reductase (NAD(P)H) (EC 1.7.1.4), encoded by WP_076851415.1 or WP_176283106.1.
- Carbamate + 2 H+ => CO2 + NH3 in the cytosol. carbamate hydro-lyase (EC 3.5.1.110, 4.2.1.104), no gene assigned.